Isoleucine Biosynthesis (SMP0403917, PW415368)

Organism: Escherichia coli O111:H- str. 11128
Category: Metabolite Pathway / Metabolic
Propagated by homology from SMP0000838

Description:
Isoleucine biosynthesis begins with L-threonine from the threonine biosynthesis pathway. L-threonine interacts with threonine dehydratase biosynthetic releasing water, a hydrogen ion and (2Z)-2-aminobut-2-enoate. The latter is isomerized into a 2-iminobutanoate which interacts with water and a hydrogen ion spontaneously, resulting in the release of ammonium and 2-ketobutyric acid. 2-ketobutyric acid reacts with pyruvic acid and hydrogen ions through an acetohydroxybutanoate synthase / acetolactate synthase 2 resulting in carbon dioxide and (S)-2-Aceto-2-hydroxybutanoic acid. (S)-2-Aceto-2-hydroxybutanoic acid is reduced by an NADPH driven acetohydroxy acid isomeroreductase releasing NADP and acetohydroxy acid isomeroreductase. The latter compound is dehydrated by a dihydroxy acid dehydratase resulting in 3-methyl-2-oxovaleric acid. This compound reacts in a reversible reaction with L-glutamic acid through a Branched-chain-amino-acid aminotransferase resulting in oxoglutaric acid and L-isoleucine. L-isoleucine can also be transported into the cytoplasm through two different methods: a branched chain amino acid ABC transporter or a branched chain amino acid transporter BrnQy.

References:
PMID 2473940, PMID 3315862, PMID 3550695, PMID 3897211, PMID 1569580, PMID 2989782, PMID 2989781, PMID 7686882, PMID 6308579, PMID 1630901, PMID 9278503, PMID 3003115, PMID 1379743, PMID 7771772, PMID 392469